One subsystem of iCN718 strain model 1100841.3, a genome-scale metabolic model of Acinetobacter baumannii strain 1100841.3: 3 reactions and 1 gene.

1. L-alanine transport via ABC system
   L-Alanine [extracellular space] + ATP C10H12N5O13P3 [cytosol] + H2O [cytosol] -> ADP C10H12N5O10P2 [cytosol] + L-Alanine [cytosol] + H+ [cytosol] + Phosphate [cytosol]

2. L alanine reversible transport via proton symport
   L-Alanine [extracellular space] + H+ [extracellular space] -> L-Alanine [cytosol] + H+ [cytosol]

3. Alanine-Sodium symporter
   L-Alanine [extracellular space] + Sodium [extracellular space] -> L-Alanine [cytosol] + Sodium [cytosol]
   Genes: ABAYE0689

Subsystem: ALA transport